One subsystem of KBase model GCF_000178875.2, a genome-scale metabolic model of Shewanella baltica OS678: 24 reactions and 28 genes.
The model file names no subsystems; reactions are grouped by the subsystem or pathway that their identifiers have in BiGG, VMH, KEGG or MetaCyc, so a group may be only a fragment of its pathway.

1. ATP:L-aspartate 4-phosphotransferase, EC 2.7.2.4
   ATP + L-Aspartate <-> ADP + 4-Phospho-L-aspartate  (cytosol)
   Genes: thrA [SBAL678_RS30010] and SBAL678_RS39900 and lysC [SBAL678_RS42830] and SBAL678_RS26235
   KEGG R00480

2. L-Aspartate-4-semialdehyde:NADP+ oxidoreductase (phosphorylating), EC 1.2.1.11
   NADPH + H+ + 4-Phospho-L-aspartate -> NADP + Phosphate + L-Aspartate4-semialdehyde  (cytosol)
   Genes: SBAL678_RS37640
   KEGG R02291

3. L-Homoserine:NAD+ oxidoreductase, EC 1.1.1.3
   NAD + L-Homoserine <-> NADH + H+ + L-Aspartate4-semialdehyde  (cytosol)
   Genes: thrA [SBAL678_RS30010] and SBAL678_RS26235
   KEGG R01773

4. L-Homoserine:NADP+ oxidoreductase, EC 1.1.1.3
   NADP + L-Homoserine <-> NADPH + H+ + L-Aspartate4-semialdehyde  (cytosol)
   Genes: thrA [SBAL678_RS30010] and SBAL678_RS26235
   KEGG R01775

5. ATP:(R)-glycerate 3-phosphotransferase, EC 2.7.1.31
   ATP + Glycerate <-> ADP + H+ + 3-Phosphoglycerate  (cytosol)
   Genes: SBAL678_RS31525
   KEGG R01514

6. 3-Phospho-D-glycerate:NAD+ 2-oxidoreductase, EC 1.1.1.95
   NAD + 3-Phosphoglycerate <-> NADH + H+ + 3-Phosphonooxypyruvate  (cytosol)
   Genes: serA [SBAL678_RS27830] and SBAL678_RS28905 and SBAL678_RS43185
   KEGG R01513

7. 3-Phosphoserine:2-oxoglutarate aminotransferase, EC 2.6.1.52
   2-Oxoglutarate + phosphoserine <-> L-Glutamate + 3-Phosphonooxypyruvate  (cytosol)
   Genes: serC [SBAL678_RS35400]
   KEGG R04173

8. ATP:L-homoserine O-phosphotransferase, EC 2.7.1.39
   ATP + L-Homoserine <-> ADP + H+ + O-Phospho-L-homoserine  (cytosol)
   Genes: thrB [SBAL678_RS30015]
   KEGG R01771

9. O-phospho-L-homoserine phosphate-lyase (adding water;L-threonine-forming), EC 4.2.3.1, 4.2.99.2
   H2O + O-Phospho-L-homoserine -> Phosphate + L-Threonine  (cytosol)
   Genes: thrC [SBAL678_RS30020]
   KEGG R01466

10. L-threonine ammonia-lyase (2-oxobutanoate-forming), EC 4.3.1.19
   L-Threonine -> NH3 + 2-Oxobutyrate  (cytosol)
   Genes: ilvA [SBAL678_RS44295]
   KEGG R00996

11. L-Threonine:NAD+ oxidoreductase, EC 1.1.1.103
   NAD + L-Threonine <-> NADH + H+ + L-2-Amino-acetoacetate  (cytosol)
   Genes: tdh [SBAL678_RS46050]
   KEGG R01465

12. Acetyl-CoA:glycine C-acetyltransferase, EC 2.3.1.29
   Acetyl-CoA + Glycine <-> CoA + L-2-Amino-acetoacetate  (cytosol)
   Genes: SBAL678_RS46045
   KEGG R00371

13. L-threonine acetaldehyde-lyase (glycine-forming), EC 4.1.2.5
   L-Threonine <-> Glycine + Acetaldehyde  (cytosol)
   Genes: ltaE [SBAL678_RS39350]
   KEGG R00751

14. 5,10-Methylenetetrahydrofolate:glycine hydroxymethyltransferase, EC 2.1.2.1
   H2O + Glycine + 5-10-Methylenetetrahydrofolate <-> L-Serine + Tetrahydrofolate  (cytosol)
   Genes: glyA [SBAL678_RS40095]
   KEGG R00945

15. L-serine ammonia-lyase, EC 4.2.1.13, 4.3.1.17, 4.3.1.19
   L-Serine -> NH3 + Pyruvate  (cytosol)
   Genes: SBAL678_RS35990
   KEGG R00220

16. L-Serine:pyruvate aminotransferase, EC 2.6.1.51
   Pyruvate + L-Serine <-> L-Alanine + Hydroxypyruvate  (cytosol)
   Genes: SBAL678_RS44290
   KEGG R00585

17. L-serine hydro-lyase [adding 1-C-(indol-3-yl)glycerol 3-phosphate; L-tryptophan and glyceraldehyde-3-phosphate-forming], EC 4.2.1.20
   L-Serine + Indoleglycerol phosphate -> H2O + L-Tryptophan + Glyceraldehyde3-phosphate  (cytosol)
   Genes: trpB [SBAL678_RS37475] and trpA [SBAL678_RS37480]
   KEGG R02722

18. S-aminomethyldihydrolipoylprotein:(6S)-tetrahydrofolate aminomethyltransferase (ammonia-forming), EC 2.1.2.10
   Tetrahydrofolate + S-Aminomethyldihydrolipoylprotein -> NH3 + 5-10-Methylenetetrahydrofolate + Dihydrolipolprotein  (cytosol)
   Genes: gcvT [SBAL678_RS42640] and gcvH [SBAL678_RS42635]
   KEGG R04125

19. dihydrolipoylprotein:NAD+ oxidoreductase, EC 1.8.1.4
   NAD + Dihydrolipolprotein <-> NADH + H+ + Lipoylprotein  (cytosol)
   Genes: lpdA [SBAL678_RS43915] or (gcvH [SBAL678_RS42635] and gcvP [SBAL678_RS42630]) or gcvH [SBAL678_RS42635]
   KEGG R03815

20. glycine:lipoylprotein oxidoreductase (decarboxylating and acceptor-aminomethylating), EC 1.4.4.2
   Glycine + H+ + Lipoylprotein -> CO2 + S-Aminomethyldihydrolipoylprotein  (cytosol)
   Genes: gcvP [SBAL678_RS42630]
   KEGG R03425

21. O-phospho-L-serine phosphohydrolase, EC 3.1.3.3
   H2O + phosphoserine -> Phosphate + L-Serine  (cytosol)
   Genes: serB [SBAL678_RS40375]
   KEGG R00582

22. choline dehydrogenase, EC 1.1.1.1
   NAD + Choline <-> NADH + H+ + Betaine aldehyde  (cytosol)
   Genes: betA [SBAL678_RS30250]
   KEGG R08557

23. p-cumic alcohol:NAD+ oxidoreductase, EC 1.2.1.8
   H2O + NAD + Betaine aldehyde -> NADH + 2 H+ + BET  (cytosol)
   Genes: betB [SBAL678_RS30245]
   KEGG R02565

24. p-Cumic alcohol:NADP+ oxidoreductase, EC 1.2.1.8
   H2O + NADP + Betaine aldehyde -> NADPH + 2 H+ + BET  (cytosol)
   Genes: betB [SBAL678_RS30245]
   KEGG R02566

Subsystem: Glycine, serine and threonine metabolism